Cardiolipin Biosynthesis CL(22:5(4Z,7Z,10Z,13Z,16Z)/16:0/20:2(11Z,14Z)/18:1(9Z)) (SMP0233928)

Organism: Homo sapiens
Category: Metabolite Pathway / Metabolic

Summary:
Cardiolipin (CL) is an important component of the inner mitochondrial membrane where it constitutes about 20% of the total lipid composition. It is essential for the optimal function of numerous enzymes that are involved in mitochondrial energy metabolism (Wikipedia). Cardiolipin biosynthesis occurs mainly in the mitochondria, but there also exists an alternative synthesis route for CDP-diacylglycerol that takes place in the endoplasmic reticulum. This second route may supplement this pathway. All membrane-localized enzymes are coloured dark green in the image. First, dihydroxyacetone phosphate (or glycerone phosphate) from glycolysis is used by the cytosolic enzyme glycerol-3-phosphate dehydrogenase [NAD(+)] to synthesize sn-glycerol 3-phosphate. Second, the mitochondrial outer membrane enzyme glycerol-3-phosphate acyltransferase esterifies an acyl-group to the sn-1 position of sn-glycerol 3-phosphate to form 1-acyl-sn-glycerol 3-phosphate (lysophosphatidic acid or LPA). Third, the enzyme 1-acyl-sn-glycerol-3-phosphate acyltransferase converts LPA into phosphatidic acid (PA or 1,2-diacyl-sn-glycerol 3-phosphate) by esterifying an acyl-group to the sn-2 position of the glycerol backbone. PA is then transferred to the inner mitochondrial membrane to continue cardiolipin synthesis. Fourth, magnesium-dependent phosphatidate cytidylyltransferase catalyzes the conversion of PA into CDP-diacylglycerol. Fifth, CDP-diacylglycerol--glycerol-3-phosphate 3-phosphatidyltransferase synthesizes phosphatidylglycerophosphate (PGP). Sixth, phosphatidylglycerophosphatase and protein-tyrosine phosphatase dephosphorylates PGP to form phosphatidylglycerol (PG). Last, cardiolipin synthase catalyzes the synthesis of cardiolipin by transferring a phosphatidyl group from a second CDP-diacylglycerol to PG. It requires a divalent metal cation cofactor.

Proteins:
Glycerol-3-phosphate dehydrogenase [NAD(+)], cytoplasmic (GPD1, P21695); 1-Acyl-sn-glycerol-3-phosphate acyltransferase epsilon (AGPAT5, Q9NUQ2); Phosphatidate cytidylyltransferase 2 (CDS2, O95674); CDP-diacylglycerol--glycerol-3-phosphate 3-phosphatidyltransferase, mitochondrial (PGS1, Q32NB8); Phosphatidylglycerophosphatase and protein-tyrosine phosphatase 1 (PTPMT1, Q8WUK0); Cardiolipin synthase (CRLS1, Q9UJA2); Glycerol-3-phosphate acyltransferase

Genes in the diagram:
GPAM

Metabolites:
CDP-DG(22:5(4Z,7Z,10Z,13Z,16Z)/16:0); Coenzyme A; Cytidine monophosphate; Cytidine triphosphate; Dihydroxyacetone phosphate; Glycerol 3-phosphate; Hydrogen Ion; LysoPA(22:5(4Z,7Z,10Z,13Z,16Z)/0:0); NAD; NADH; Osbondoyl-CoA; PA(22:5(4Z,7Z,10Z,13Z,16Z)/16:0); PG(16:0/16:0); PGP(22:5(4Z,7Z,10Z,13Z,16Z)/16:0); Phosphate; Pyrophosphate; Water

Reactions among these elements:
1. Cytidine triphosphate + PA(22:5(4Z,7Z,10Z,13Z,16Z)/16:0) => Pyrophosphate + CDP-DG(22:5(4Z,7Z,10Z,13Z,16Z)/16:0); enzyme: Phosphatidate cytidylyltransferase 2 (CDS2)
2. Dihydroxyacetone phosphate + NADH => Glycerol 3-phosphate + NAD; enzyme: Glycerol-3-phosphate dehydrogenase [NAD(+)], cytoplasmic (GPD1)
3. CDP-DG(22:5(4Z,7Z,10Z,13Z,16Z)/16:0) + Glycerol 3-phosphate => PGP(22:5(4Z,7Z,10Z,13Z,16Z)/16:0) + Cytidine monophosphate; enzyme: CDP-diacylglycerol--glycerol-3-phosphate 3-phosphatidyltransferase, mitochondrial (PGS1)
4. Osbondoyl-CoA + Glycerol 3-phosphate => Coenzyme A + LysoPA(22:5(4Z,7Z,10Z,13Z,16Z)/0:0); enzyme: Glycerol-3-phosphate acyltransferase (GPAM)

References:
PMID 16678169, PMID 21173190, PMID 22409430, PMID 18238778, PMID 16460752, PMID 24549054, PMID 7772607, PMID 14702039, PMID 17974005